AGORA 1.03 Kluyvera ascorbata ATCC 33433: Fructose and mannose metabolism
Organism: Kluyvera ascorbata ATCC 33433
16 reactions and 20 genes.

1. L-fuculose 1-phosphate aldolase, EC 4.1.2.17
   L-Fuculose 1-phosphate <=> Dihydroxyacetone phosphate + (S)-lactaldehyde  (cytosol)
   Genes: g.241367.CDS.227

2. D-Fructose 1-Phosphate D-Glyceraldehyde-3-Phosphate-Lyase, EC 4.1.2.13
   D-Fructose 1-phosphate <=> Dihydroxyacetone phosphate + D-Glyceraldehyde  (cytosol)
   Genes: g.241367.CDS.3634

3. Rhamnulose-1-phosphate aldolase, EC 4.1.2.19
   L-Rhamnulose 1-phosphate <=> Dihydroxyacetone phosphate + (S)-lactaldehyde  (cytosol)
   Genes: g.241367.CDS.767

4. Triokinase, EC 2.7.1.28
   ATP + D-Glyceraldehyde => ADP + Glyceraldehyde 3-phosphate + H+  (cytosol)
   Genes: g.241367.CDS.1308 or g.241367.CDS.52

5. Fucokinase, EC 2.7.1.52
   ATP + L-fucose => ADP + L-Fucose 1-phosphate + H+  (cytosol)
   Genes: g.241367.CDS.1698

6. Hexokinase (D-Mannose:ATP), EC 2.7.1.1, 2.7.1.7
   ATP + D-Mannose => ADP + H+ + D-Mannose 6-phosphate  (cytosol)

7. Mannose-6-Phosphate Isomerase, EC 5.3.1.8
   D-Mannose 6-phosphate <=> D-Fructose 6-phosphate  (cytosol)
   Genes: g.241367.CDS.3950 or g.241367.CDS.4107 or g.241367.CDS.953

8. mannitol-1-phosphate 5-dehydrogenase, EC 1.1.1.17
   D-Mannitol 1-phosphate + NAD+ <=> D-Fructose 6-phosphate + H+ + NADH  (cytosol)
   Genes: g.241367.CDS.670 or g.241367.CDS.670

9. Mannose-1-Phosphate Guanylyltransferase (GDP), EC 2.7.7.22
   GDP + H+ + D-Mannose 1-phosphate => GDP-alpha-D-mannose(2-) + phosphate  (cytosol)
   Genes: g.241367.CDS.1690 or g.241367.CDS.1690

10. GDP-D-Mannose Dehydratase, EC 4.2.1.47
   GDP-alpha-D-mannose(2-) => GDP-4-dehydro-6-deoxy-alpha-D-mannose(2-) + H2O  (cytosol)
   Genes: g.241367.CDS.1785

11. GDP-L-Fucose Synthase, EC 1.1.1.271
   GDP-4-dehydro-6-deoxy-alpha-D-mannose(2-) + H+ + NADPH => GDP-L-fucose(2-) + NADP+  (cytosol)
   Genes: g.241367.CDS.1902

12. L-rhamnose isomerase, EC 5.3.1.14
   L-Rhamnose <=> L-Rhamnulose  (cytosol)
   Genes: g.241367.CDS.133 or g.241367.CDS.133

13. rhamnulokinase, EC 2.7.1.5
   ATP + L-Rhamnulose => ADP + H+ + L-Rhamnulose 1-phosphate  (cytosol)
   Genes: g.241367.CDS.495

14. xylose isomerase, EC 5.3.1.5
   D-glucose <=> D-Fructose  (cytosol)
   Genes: g.241367.CDS.1712 or g.241367.CDS.2426

15. Hexokinase (D-Fructose:ATP), EC 2.7.1.1, 2.7.1.4
   ATP + D-Fructose => ADP + D-Fructose 6-phosphate + H+  (cytosol)
   Genes: g.241367.CDS.3393 or g.241367.CDS.84

16. Ketohexokinase, EC 2.7.1.3
   ATP + D-Fructose => ADP + D-Fructose 1-phosphate + H+  (cytosol)
   Genes: g.241367.CDS.4357